One subsystem of azospira_genomic (mishakula-group/community_sampling), a genome-scale metabolic model of an organism or community that the file does not name: 5 reactions and 8 genes.
The model file names no subsystems; reactions are grouped by the subsystem or pathway that their identifiers have in BiGG, VMH, KEGG or MetaCyc, so a group may be only a fragment of its pathway.

1. acetyl-CoA:L-serine O-acetyltransferase, EC 2.3.1.30
   Acetyl-CoA0 [oryzae_c] + L-Serine0 [oryzae_c] + 0.01 oryzae_SAT_oryzae_c upper bound [fraction_reaction] → CoA0 [oryzae_c] + O-Acetyl-L-serine0 [oryzae_c]
   Genes: oryzae_NC_016616_1_2519456_2520136

2. O3-acetyl-L-serine:hydrogen-sulfide 2-amino-2-carboxyethyltransferase, EC 2.5.1.47
   O-Acetyl-L-serine0 [oryzae_c] + H2S0 [oryzae_c] + 0.01 oryzae_CYSS_oryzae_c upper bound [fraction_reaction] → Acetate0 [oryzae_c] + L-Cysteine0 [oryzae_c]
   Genes: oryzae_NC_016616_1_2065895_2066398 or oryzae_NC_016616_1_2672765_2673703 or oryzae_NC_016616_1_3443001_3443924

3. O3-Acetyl-L-serine acetate-lyase (adding hydrogen sulfide), EC 2.5.1.47
   H2S2O30 [oryzae_c] + O-Acetyl-L-serine0 [oryzae_c] + 0.01 oryzae_ACSERSULL_oryzae_c upper bound [fraction_reaction] ⇌ H+0 [oryzae_c] + Acetate0 [oryzae_c] + S-sulfocysteine0 [oryzae_c] + 0.01 oryzae_ACSERSULL_oryzae_c lower bound [fraction_reaction]
   Genes: oryzae_NC_016616_1_2065895_2066398 or oryzae_NC_016616_1_2672765_2673703 or oryzae_NC_016616_1_3443001_3443924

4. O3-Acetyl-L-serine acetate-lyase (adding hydrogen sulfide), EC 2.5.1.47
   O-Acetyl-L-serine0 [oryzae_c] + Selenide0 [oryzae_c] + 0.01 oryzae_ACSERL_oryzae_c upper bound [fraction_reaction] → H+0 [oryzae_c] + Acetate0 [oryzae_c] + Selenocysteine0 [oryzae_c]
   Genes: oryzae_NC_016616_1_2065895_2066398 or oryzae_NC_016616_1_2672765_2673703 or oryzae_NC_016616_1_3443001_3443924

5. O3-acetyl-L-serine:thiosulfate 2-amino-2-carboxyethyltransferase (reducing, L-cysteine-forming), EC 2.5.1.47
   H2S2O30 [oryzae_c] + O-Acetyl-L-serine0 [oryzae_c] + trdrd0 [oryzae_c] + 0.01 oryzae_AHSERL4_oryzae_c upper bound [fraction_reaction] → H+0 [oryzae_c] + Acetate0 [oryzae_c] + L-Cysteine0 [oryzae_c] + Sulfite0 [oryzae_c] + trdox0 [oryzae_c]
   Genes: oryzae_NC_016616_1_2065895_2066398 or oryzae_NC_016616_1_2159403_2158144 or oryzae_NC_016616_1_2389792_2388530 or oryzae_NC_016616_1_2672765_2673703 or oryzae_NC_016616_1_3231349_3232611 or oryzae_NC_016616_1_3419943_3418756 or oryzae_NC_016616_1_3443001_3443924

Subsystem: L-cysteine biosynthesis I